One subsystem of IGbbb08_BG11_FBA_withMedia (igorshribeiro/dissertacao-ufma), a genome-scale metabolic model of an organism or community that the file does not name: 4 reactions and 3 genes.
The model file names no subsystems; reactions are grouped by the subsystem or pathway that their identifiers have in BiGG, VMH, KEGG or MetaCyc, so a group may be only a fragment of its pathway.

reaction | equation | compartment | EC | gene rule | PMID
O-Succinylbenzoyl-CoA 1,4-dihydroxy-2-naphthoate-lyase | Succinylbenzoyl-CoA -> CoA + 1-4-Dihydroxy-2-naphthoate | cytosol | 4.1.3.36 | gene_2071 | -
4-amino-2-methyl-5-phosphomethylpyrimidine synthetase | H2O + NAD + AIR <-> NADH + 2 Formate + 4 H+ + 4-Amino-5-phosphomethyl-2-methylpyrimidine | cytosol | - | gene_1585 | -
Cobalt-precorrin-2 C(20)-methyltransferase | S-Adenosyl-L-methionine + 2 H+ + Cobalt-precorrin 2 <-> S-Adenosyl-homocysteine + Cobalt-precorrin 3 | cytosol | 2.1.1.151 | gene_2466 | -
Fe(III) reduction | FADH2 + 2 fe3 -> 3 H+ + 2 Fe2+ + FAD | cytosol | - | - | -

Genes: gene_2071, gene_1585, gene_2466

Subsystem: Cofactor and Prosthetic Group Biosynthesis